One subsystem of EMBL GEMs Bacteroides cellulosilyticus WH2, a genome-scale metabolic model of Bacteroides cellulosilyticus WH2: 6 reactions and 7 genes.
The model file names no subsystems; reactions are grouped by the subsystem or pathway that their identifiers have in BiGG, VMH, KEGG or MetaCyc, so a group may be only a fragment of its pathway.

reaction | equation | compartment | EC | gene rule | PMID
Agmatine deaminase | Agmatine + H2O → H+ + Ammonium + N-Carbamoylputrescine | cytosol | 3.5.3.12 | WP_007214212.1 | -
N-carbamoylputrescine amidohydrolase | 2 H+ + 2 H2O + N-Carbamoylputrescine → Bicarbonate + Ammonium + Putrescine | cytosol | - | INE78_RS18505 [WP_007214211_1] | -
Allantoinase | Allantoin + H2O → Allantoate + H+ | cytosol | 3.5.2.5 | WP_007214462.1 | -
GLYCL 2 | CO2 + 5,10-Methylenetetrahydrofolate + NADH + Ammonium → Glycine + NAD+ + 5,6,7,8-Tetrahydrofolate | cytosol | 2.1.2.10 | WP_029428684.1 | -
Nitric oxide reductase (rubredoxin) | 2 H+ + 2 Nitric oxide + 2 Rubredoxin reduced → H2O + Nitrous oxide + 2 Rubredoxin oxidized | cytosol | - | (rd [WP_007211919_1] and INE78_RS25745 [WP_007212511_1]) or (INE78_RS25745 [WP_007212511_1] and INE78_RS13795 [WP_007215010_1]) | -
Ureidoglycolate hydrolase | 2 H+ + H2O + (-)-Ureidoglycolate → CO2 + Glyoxylate + 2 Ammonium | cytosol | 3.5.3.19 | - | -

Genes: WP_007214212.1, WP_007214462.1, INE78_RS18505, WP_029428684.1, rd, INE78_RS25745, INE78_RS13795

Subsystem: Nitrogen metabolism